Glyoxylate and dicarboxylate metabolism in Helicobacter hepaticus ATCC 51449
Subsystem of KBase model GCF_000007905.1, a genome-scale metabolic model of Helicobacter hepaticus ATCC 51449. It holds 5 reactions and 7 genes.
The model file names no subsystems; reactions are grouped by the subsystem or pathway that their identifiers have in BiGG, VMH, KEGG or MetaCyc, so a group may be only a fragment of its pathway.

1. (R,R)-tartrate hydro-lyase (oxaloacetate-forming) (rxn00245_c0), EC 4.2.1.32
   Tartrate => H2O + Oxaloacetate  (cytosol)
   Genes: HH_RS08655 or HH_RS08650
   KEGG R00339

2. hydrogen-peroxide:hydrogen-peroxide oxidoreductase (rxn00006_c0), EC 1.11.1.21, 1.11.1.6
   2 H2O2 => 2 H2O + O2  (cytosol)
   Genes: HH_RS05900 and HH_RS00235
   KEGG R00009

3. 10-Formyltetrahydrofolate amidohydrolase (rxn00691_c0), EC 3.5.1.10
   H2O + 10-Formyltetrahydrofolate => Formate + H+ + Tetrahydrofolate  (cytosol)
   Genes: HH_RS08175
   KEGG R00944

4. Formate:NAD+ oxidoreductase (rxn00371_c0), EC 1.17.1.9, 1.2.1.2
   NAD + Formate => NADH + CO2  (cytosol)
   Genes: HH_RS07155 or HH_RS01110
   KEGG R00519

5. glycine synthase (rxn00908_c0), EC 1.4.4.2, 1.8.1.4, 2.1.2.10
   NAD + Glycine + Tetrahydrofolate => NADH + CO2 + NH3 + 5-10-Methylenetetrahydrofolate  (cytosol)
   KEGG R01221

Genes: HH_RS08655, HH_RS08650, HH_RS05900, HH_RS00235, HH_RS08175, HH_RS07155, HH_RS01110